One subsystem of FNEF8-bin_25_2 (celawson87/reverseEcology), a genome-scale metabolic model of an organism or community that the file does not name: 6 reactions and 5 genes.
The model file names no subsystems; reactions are grouped by the subsystem or pathway that their identifiers have in BiGG, VMH, KEGG or MetaCyc, so a group may be only a fragment of its pathway.

- ATP + L-Lysine + UDP-N-acetylmuramoyl-L-alanyl-D-glutamate ⇌ ADP + Phosphate + H+ + UDP-N-acetylmuramoyl-L-alanyl-D-glutamyl-L-lysine in the cytosol. UDP N acetylmuramoyl L alanyl D glutamate L lysine gamma ligase ADP forming (EC 6.3.2.7), encoded by FNEF8-bin_25_2_._CDS_._6625.
- H2O + Bactoprenyl diphosphate → Phosphate + 2 H+ + Undecaprenylphosphate in the cytosol. Undecaprenyl-diphosphate phosphohydrolase (EC 3.6.1.27), encoded by FNEF8-bin_25_2_._CDS_._5554.
- Undecaprenylphosphate + UDPMurAc(oyl-L-Ala-D-gamma-Glu-L-Lys-D-Ala-D-Ala) ⇌ UMP + MurAc(oyl-L-Ala-D-gamma-Glu-L-Lys-D-Ala-D-Ala)-diphospho- undecaprenol in the cytosol. UDPMurAcoyl L Ala D gamma Glu L Lys D Ala D Ala undecaprenyl phosphate phospho N acetylmuramoyl pentapeptide transferase (EC 2.7.8.13), encoded by FNEF8-bin_25_2_._CDS_._6466.
- Undecaprenylphosphate + UDP-N-acetylmuramoyl-L-alanyl-D-glutamyl-6-carboxy-L-lysyl-D-alanyl- D-alanine ⇌ UMP + Undecaprenyl-diphospho-N-acetylmuramoyl-L-alanyl-D-glutamyl-meso-2-6-diaminopimeloyl-D-alanyl-D-alanine in the cytosol. UDP N acetylmuramoyl L alanyl gamma D glutamyl meso 2 6 diaminopimeloyl D alanyl D alanine undecaprenyl phosphate phospho N acetylmuramoyl pentapeptide transferase (EC 2.7.8.13), encoded by FNEF8-bin_25_2_._CDS_._6466.
- UDP-N-acetylglucosamine + Undecaprenyl-diphospho-N-acetylmuramoyl-L-alanyl-D-glutamyl-meso-2-6-diaminopimeloyl-D-alanyl-D-alanine ⇌ UDP + Undecaprenyl-diphospho-N-acetylmuramoyl--N-acetylglucosamine-L-ala-D-glu-meso-2-6-diaminopimeloyl-D-ala-D-ala in the cytosol. UDP N acetyl D glucosamine undecaprenyl diphospho N acetylmuramoyl L alanyl gamma D glutamyl meso 2 6 diaminopimeloyl D alanyl D alanine 4 beta N acetylglucosaminlytransferase (EC 2.4.1.227), encoded by FNEF8-bin_25_2_._CDS_._6469 or FNEF8-bin_25_2_._CDS_._7061.
- UDP-N-acetylglucosamine + MurAc(oyl-L-Ala-D-gamma-Glu-L-Lys-D-Ala-D-Ala)-diphospho- undecaprenol ⇌ UDP + Undecaprenyl-diphospho-N-acetylmuramoyl-(N-acetylglucosamine)-L-alanyl-gamma-D-glutamyl-L-lysyl-D-alanyl-D-alanine in the cytosol. UDP N acetyl D glucosamine N acetyl alpha D muramyloyl L Ala gamma D Glu L Lys D Ala D Ala diphosphoundecaprenol 4 beta N acetylglucosaminlytransferase (EC 2.4.1.227), encoded by FNEF8-bin_25_2_._CDS_._7061 or FNEF8-bin_25_2_._CDS_._6469.

Subsystem: Peptidoglycan biosynthesis